One subsystem of Path2Models BMID000000142179, a genome-scale metabolic model of Propionibacterium acidipropionici (strain ATCC 4875 / DSM 20272 / JCM 6432 / NBRC 12425 / NCIMB 8070): 16 reactions and 15 genes.
The model assigns no subsystems; reactions are grouped by the KEGG pathway of their KEGG reaction, so a group may be only a fragment of its pathway. Arrows are two-way because the pipeline did not curate directions.

1. 1-Deoxy-D-xylulose-5-phosphate pyruvate-lyase (carboxylating), EC 2.2.1.7
   H(+) + pyruvate + D-glyceraldehyde 3-phosphate ⇌ CO(2) + 1-deoxy-D-xylulose 5-phosphate(2-)  (intracellular)
   Genes: PACID_16340
   KEGG R05636

2. ATP:(R)-5-diphosphomevalonate carboxy-lyase (adding ATP; isopentenyl-diphosphate-forming), EC 4.1.1.33
   H(+) + CO(2) + ADP + Isopentenyl diphosphate + phosphate ⇌ ATP + (R)-Mevalonate-5-diphosphate  (intracellular)
   Genes: PACID_26700
   KEGG R01121

3. ATP:(R)-5-phosphomevalonate phosphotransferase, EC 2.7.4.2
   (R)-Mevalonate-5-diphosphate + ADP ⇌ H(+) + ATP + (R)-5-phosphonatomevalonate(3-)  (intracellular)
   Genes: PACID_26710
   KEGG R03245

4. ATP:(R)-mevalonate 5-phosphotransferase, EC 2.7.1.36
   H(+) + (R)-5-phosphonatomevalonate(3-) + ADP ⇌ ATP + (R)-mevalonate  (intracellular)
   Genes: PACID_26690
   KEGG R02245

5. 1-Deoxy-D-xylulose-5-phosphate isomeroreductase, EC 1.1.1.267
   H(+) + NADPH + 1-deoxy-D-xylulose 5-phosphate(2-) ⇌ 2-C-methyl-D-erythritol 4-phosphate(2-) + NADP(+)  (intracellular)
   Genes: PACID_22270
   KEGG R05688

6. CTP: 2-C-Methyl-D-erythritol 4-phosphate cytidylyltransferase, EC 2.7.7.60
   H(+) + diphosphate(3-) + 4-CDP-2-C-methyl-D-erythritol(2-) ⇌ H(+) + 2-C-methyl-D-erythritol 4-phosphate(2-) + CTP(3-)  (intracellular)
   Genes: PACID_08290
   KEGG R05633

7. ATP:4-(Cytidine 5'-diphospho)-2-C-methyl-D-erythritol 2-phosphotransferase, EC 2.7.1.148
   H(+) + 4-CDP-2-C-methyl-D-erythritol 2-phosphate + ADP ⇌ 4-CDP-2-C-methyl-D-erythritol(2-) + ATP  (intracellular)
   Genes: PACID_09890
   KEGG R05634

8. 2-Phospho-4-(cytidine 5'-diphospho)-2-C-methyl-D-erythritol CMP-lyase (cyclizing), EC 4.6.1.12
   4-CDP-2-C-methyl-D-erythritol 2-phosphate ⇌ 2-C-methyl-D-erythritol 2,4-cyclic diphosphate(2-) + CMP  (intracellular)
   Genes: PACID_08300
   KEGG R05637

9. (E)-4-hydroxy-3-methylbut-2-en-1-yl-diphosphate:oxidized ferredoxin oxidoreductase (hydrating), EC 1.17.7.1
   H(+) + 2-C-methyl-D-erythritol 2,4-cyclic diphosphate(2-) + 2 reduced ferredoxin ⇌ 2 oxidized ferredoxin + H2O + 1-hydroxy-2-methyl-2-(E)-butenyl 4-diphosphate  (intracellular)
   Genes: PACID_21980
   KEGG R08689

10. Isopentenyl-diphosphate delta3-delta2-isomerase, EC 5.3.3.2
   Dimethylallyl diphosphate ⇌ Isopentenyl diphosphate  (intracellular)
   Genes: PACID_26720 or PACID_32210
   KEGG R01123

11. GPPSYN-RXN, EC 2.5.1.1, 2.5.1.10, 2.5.1.29
   Dimethylallyl diphosphate + Isopentenyl diphosphate ⇌ Geranyl diphosphate + diphosphate(3-)  (intracellular)
   Genes: PACID_12520
   KEGG R01658

12. Z-farnesyl diphosphate synthase, EC 2.5.1.68
   3 H(+) + Geranyl diphosphate + Isopentenyl diphosphate ⇌ diphosphate(3-) + (2Z,6E)-Farnesyl diphosphate  (intracellular)
   Genes: PACID_10430
   KEGG R08528

13. Geranyl-diphosphate:isopentenyl-diphosphate geranyltrans-transferase, EC 2.5.1.1, 2.5.1.10, 2.5.1.29
   Geranyl diphosphate + Isopentenyl diphosphate ⇌ diphosphate(3-) + Farnesyl diphosphate  (intracellular)
   Genes: PACID_12520
   KEGG R02003

14. (2E,6E)-farnesyl-diphosphate:isopentenyl-diphosphate cistransferase (adding 8 isopentenyl units), EC 2.5.1.31
   Farnesyl diphosphate + 8 Isopentenyl diphosphate ⇌ 8 diphosphate(3-) + Undecaprenyl diphosphate  (intracellular)
   Genes: PACID_14430
   KEGG R06447

15. trans,trans-Farnesyl-diphosphate:isopentenyl-diphosphate farnesyltranstransferase, EC 2.5.1.29
   Farnesyl diphosphate + Isopentenyl diphosphate ⇌ diphosphate(3-) + Geranylgeranyl diphosphate  (intracellular)
   Genes: PACID_12520
   KEGG R02061

16. (2E,6E)-farnesyl-diphosphate:isopentenyl-diphosphate farnesyltranstransferase (adding 4 isopentenyl units), EC 2.5.1.30
   Farnesyl diphosphate + 4 Isopentenyl diphosphate ⇌ 4 diphosphate(3-) + all-trans-Heptaprenyl diphosphate  (intracellular)
   Genes: PACID_26270
   KEGG R09247

Subsystem: Terpenoid backbone biosynthesis